Pathway: Nitrogen cycle - Vibrio cholerae O49 1154-74
KEGG pathway vcx01310
Organism: Vibrio cholerae O49 1154-74 (Prokaryotes > Bacteria > other Gammaproteobacteria > Vibrio)
Projected from a reference pathway through KEGG orthologs, so not all of it need apply to this organism.
Class: Pathway map

This map is essentially the same as map00910 Nitrogen metabolism, but an emphasis here is how chemical compounds are transformed as a biogeochemical cycle and how different microorganisms are involved in specific transformation processes represented by KEGG module M numbers. They include: nitrogen fixation of converting atmospheric nitrogen to ammonia by diazotrophs, such as Rhizobium and Klebsiella, nitrification or oxidation of ammonia to nitrite and nitrate by denitrifying bacteria, such as Nitrosospira, denitrification or reduction of nitrate ultimately to molecular nitrogen by denitrifying bacteria, such as Pseudomonas, dissimilatory nitrate reduction from nitrate to ammonia by many bacteria including Enterobacteria, and annamox or anaerobic ammonium oxidation for conversion of nitrite and ammonium ion directly to molecular nitrogen by certain Planctomycetota. In the nitrogen cycle, eukaryotes are involved only in the energy-consuming assimilatory nitrate reduction. More details of organism groups responsible for each transformation step can be viewed from Taxonomy mapping.

Dissimilatory nitrate reduction, nitrate => ammonia (module M00530, partly present):
1. Nitrate => Nitrite. Nitrite + Acceptor + H2O <=> Nitrate + Reduced acceptor (R00798, EC 1.7.99.-). Catalysed by nitrate reductase (cytochrome): napA (VAA049_2271); nitrate reductase (cytochrome), electron transfer subunit: VAA049_2270. Alternatively: 2 Ferrocytochrome + Nitrate <=> 2 Ferricytochrome + Nitrite + H2O (R03071, EC 1.9.6.1). Catalysed by nitrate reductase (cytochrome): napA.
2. Nitrite => Ammonia. Reaction R00787 or R05712. No gene is listed for this step.
